Cardiolipin Biosynthesis CL(a-15:0/18:0/21:0/a-21:0) (SMP0320143)

Organism: Mus musculus
Category: Metabolite Pathway / Metabolic

Reactions among these elements
1. Dihydroxyacetone phosphate + NADH => Glycerol 3-phosphate + NAD; catalyst: Glycerol-3-phosphate dehydrogenase [NAD(+)], cytoplasmic (Gpd1)

Proteins
Glycerol-3-phosphate dehydrogenase [NAD(+)], cytoplasmic (Gpd1, P13707); Glycerol-3-phosphate dehydrogenase [NAD(+)], cytoplasmic (Gpd1, Q5DTS5); 1-Acyl-sn-glycerol-3-phosphate acyltransferase epsilon (Agpat5, Q9D1E8); 1-acyl-sn-glycerol-3-phosphate acyltransferase epsilon (Agpat5, Q8CGN6); Phosphatidate cytidylyltransferase 2 (Cds2, Q99L43); Phosphatidate cytidylyltransferase 2 (Cds2, Q6NSU1); CDP-diacylglycerol--glycerol-3-phosphate 3-phosphatidyltransferase, mitochondrial (Pgs1, Q8BHF7); CDP-diacylglycerol--glycerol-3-phosphate 3-phosphatidyltransferase, mitochondrial (Pgs1, Q8R4R7); Phosphatidylglycerophosphatase and protein-tyrosine phosphatase 1 (Ptpmt1, Q66GT5); Phosphatidylglycerophosphatase and protein-tyrosine phosphatase 1 (Ptpmt1, Q9D622); Glycerol-3-phosphate acyltransferase; Cardiolipin synthase

Genes in the diagram
Gpam, Crls1

Metabolites
Anteisopentadecanoyl-CoA; Coenzyme A; Cytidine monophosphate; Cytidine triphosphate; Dihydroxyacetone phosphate; Glycerol 3-phosphate; Hydrogen Ion; NAD; NADH; PG(16:0/16:0); Phosphate; Pyrophosphate; Stearoyl-CoA; Water

Description
Cardiolipin (CL) is an important component of the inner mitochondrial membrane where it constitutes about 20% of the total lipid composition. It is essential for the optimal function of numerous enzymes that are involved in mitochondrial energy metabolism (Wikipedia). Cardiolipin biosynthesis occurs mainly in the mitochondria, but there also exists an alternative synthesis route for CDP-diacylglycerol that takes place in the endoplasmic reticulum. This second route may supplement this pathway. All membrane-localized enzymes are coloured dark green in the image. First, dihydroxyacetone phosphate (or glycerone phosphate) from glycolysis is used by the cytosolic enzyme glycerol-3-phosphate dehydrogenase [NAD(+)] to synthesize sn-glycerol 3-phosphate. Second, the mitochondrial outer membrane enzyme glycerol-3-phosphate acyltransferase esterifies an acyl-group to the sn-1 position of sn-glycerol 3-phosphate to form 1-acyl-sn-glycerol 3-phosphate (lysophosphatidic acid or LPA). Third, the enzyme 1-acyl-sn-glycerol-3-phosphate acyltransferase converts LPA into phosphatidic acid (PA or 1,2-diacyl-sn-glycerol 3-phosphate) by esterifying an acyl-group to the sn-2 position of the glycerol backbone. PA is then transferred to the inner mitochondrial membrane to continue cardiolipin synthesis. Fourth, magnesium-dependent phosphatidate cytidylyltransferase catalyzes the conversion of PA into CDP-diacylglycerol. Fifth, CDP-diacylglycerol--glycerol-3-phosphate 3-phosphatidyltransferase synthesizes phosphatidylglycerophosphate (PGP). Sixth, phosphatidylglycerophosphatase and protein-tyrosine phosphatase dephosphorylates PGP to form phosphatidylglycerol (PG). Last, cardiolipin synthase catalyzes the synthesis of cardiolipin by transferring a phosphatidyl group from a second CDP-diacylglycerol to PG. It requires a divalent metal cation cofactor.

References
PMID 3027100, PMID 3755721, PMID 3015943, PMID 1721057, PMID 16682971, PMID 16141072